Genome-scale model of Yarrowia lipolytica W29 (yhong075-sketch/iyali26_gem): Pyruvate metabolism
Organism: Yarrowia lipolytica
14 reactions and 20 genes.

1. acetyl-CoA C-acetyltransferase (R82), EC 2.3.1.9
   2 acetyl-CoA <=> coenzyme A + acetoacetyl-CoA  (cytoplasm)
   Genes: YALI1_B11532g

2. acetyl-CoA C-acetyltransferase (R83), EC 2.3.1.9
   2 acetyl-CoA <=> coenzyme A + acetoacetyl-CoA  (mitochondria)
   Genes: COBRAProtein84

3. acetyl-CoA hydrolase (R89), EC 3.1.2.1
   H2O + acetyl-CoA => coenzyme A + acetate  (mitochondria)
   Genes: COBRAProtein87

4. hydroxyacylglutathione hydrolase (R406), EC 3.1.2.6
   H2O + (R)-S-lactoylglutathione => (R)-lactate + glutathione  (mitochondria)
   Genes: YALI1_D08946g

5. (R)-lactate:ferricytochrome-c 2-oxidoreductase (R2), EC 1.1.2.4
   2 ferricytochrome c + (R)-lactate => 2 ferrocytochrome c + pyruvate + 2 H+_p+1  (mitochondria)
   Genes: YALI1_E03870g and COBRAProtein2

6. L-lactaldehyde:NADP+ 1-oxidoreductase (R510), EC 1.2.1.49, 1.1.1.21, 1.1.1.283
   H+_p+1 + NADPH + methylglyoxal => NADP(+)_C21H28N7O17P3 + (S)-lactaldehyde  (cytoplasm)
   Genes: YALI1_D09870g or YALI1_D09034g or YALI1_D15398g or YALI1_F12666g or YALI1_F32287g or YALI1_C28263g or YALI1_D11256g or YALI1_D14453g or YALI1_F12649g

7. lactaldehyde dehydrogenase (R517), EC 1.2.1.22, 1.2.1.21, 1.2.1.3, 1.2.1.-
   H2O + NAD + (S)-lactaldehyde => (S)-lactate + NADH  (cytoplasm)

8. (S)-lactate:ferricytochrome-c 2-oxidoreductase (R3), EC 1.1.2.3, 1.1.2.4
   2 ferricytochrome c [mitochondria] + (S)-lactate [cytoplasm] => 2 ferrocytochrome c [mitochondria] + pyruvate [cytoplasm]
   Genes: YALI1_E03870g and COBRAProtein2

9. pyruvate decarboxylase (R691), EC 4.1.1.1
   pyruvate => carbon dioxide + acetaldehyde  (cytoplasm)
   Genes: YALI1_D12832g

10. malic enzyme (NADP) (R538), EC 1.1.1.42, 1.1.1.38, 1.1.1.39, 1.1.1.40
   NAD + (S)-malate => pyruvate + NADH + carbon dioxide  (mitochondria)
   Genes: COBRAProtein484

11. (S)-Lactate:ferricytochrome-c 2-oxidoreductase (R2086), EC 1.1.2.3
   2 ferricytochrome c + (S)-lactate => 2 ferrocytochrome c + pyruvate + 2 H+_p+1  (mitochondria)
   Genes: YALI1_E25400g

12. (R)-lactate:ferricytochrome-c 2-oxidoreductase (R1), EC 1.1.2.4
   (R)-lactate [cytoplasm] + 2 ferricytochrome c [mitochondria] => 2 ferrocytochrome c [mitochondria] + pyruvate [cytoplasm]
   Genes: (COBRAProtein2 and YALI1_E03870g) or YALI1_C08548g

13. hydroxyacylglutathione hydrolase (R405), EC 3.1.2.6
   H2O + (R)-S-lactoylglutathione => (R)-lactate + glutathione  (cytoplasm)
   Genes: YALI1_D08946g

14. lactoylglutathione lyase (R518), EC 4.4.1.5
   methylglyoxal + glutathione => (R)-S-lactoylglutathione  (cytoplasm)
   Genes: COBRAProtein473